Carbohydrates and related molecules in an organism or community that the file does not name
Subsystem of SRR9275368.asm1 (Gibbons-Lab/2021_microbiome_course_data), a genome-scale metabolic model of an organism or community that the file does not name. It holds 9 reactions and 6 genes.
The model file names no subsystems; reactions are grouped by the subsystem or pathway that their identifiers have in BiGG, VMH, KEGG or MetaCyc, so a group may be only a fragment of its pathway.

- Starch → Dextrin in the extracellular space. Alpha amylase (EC 3.2.1.1), encoded by k141_85_1.
- L-Arabinose + H+ + Nicotinamide adenine dinucleotide phosphate - reduced ⇌ L Arabinitol + Nicotinamide adenine dinucleotide phosphate in the cytosol. Arabinose reductase (EC 1.1.1.2, 1.1.1.21), encoded by k141_316_194.
- Cellobiose + H2O → 2 D-Glucose in the extracellular space. Beta glucosidase  cellobiose (EC 3.2.1.21, 3.2.1.74), encoded by k141_1_97.
- ATP + D Gluconate ⇌ 6-Phospho-D-gluconate + ADP + H+ in the cytosol. Gluconokinase (EC 2.7.1.12), no gene assigned.
- Alpha L Arabinan + 3 H2O → 3 L-Arabinose in the extracellular space. Alpha N arabinofuranosidase, encoded by k141_299_7.
- 2-Methylcitrate ⇌ Methylisocitrate in the cytosol. Methyl cis aconitase, no gene assigned.
- Dextrin + 2 H2O → 2 D-Glucose in the cytosol. Maltodextrin glucosidase  dextrin, encoded by k141_317_17.
- H2O + Salicin 6-phosphate → 2 Hydroxymethyl phenol + D-Glucose 6-phosphate in the cytosol. Salicin 6 phosphate glucohydrolase (EC 3.2.1.86), encoded by k141_1_97.
- H+ + L-tartrate → CO2 + (R)-Glycerate in the cytosol. Tartrate decarboxylase (EC 4.1.1.73), encoded by k141_113_23.

Genes: k141_85_1, k141_316_194, k141_1_97, k141_299_7, k141_317_17, k141_113_23